Path2Models BMID000000140476: Valine, leucine and isoleucine biosynthesis
Organism: Shigella sonnei 53G
24 reactions and 16 genes.
The model assigns no subsystems; reactions are grouped by the KEGG pathway of their KEGG reaction, so a group may be only a fragment of its pathway. Arrows are two-way because the pipeline did not curate directions.

reaction | equation | compartment | EC | gene rule | PMID
R03898 | H2O + citraconate(2-) ⇌ D-erythro-3-methylmalate(2-) | intracellular | 4.2.1.35 | SSON53_00415 or SSON53_00420 | -
(2R,3S)-3-methylmalate:NAD+ oxidoreductase | NADH(2-) + CO(2) + 2-oxobutanoate ⇌ D-erythro-3-methylmalate(2-) + NAD(+) | intracellular | 1.1.1.85, 1.1.1.n5 | SSON53_00425 | -
3-Isopropylmalate:NAD+ oxidoreductase | H(+) + NADH(2-) + (2S)-2-isopropyl-3-oxosuccinate(2-) ⇌ NAD(+) + (2R,3S)-3-isopropylmalate(2-) | intracellular | 1.1.1.85 | SSON53_00425 | -
3-Isopropylmalate hydro-lyase | (2R,3S)-3-isopropylmalate(2-) ⇌ 2-isopropylmaleate(2-) + H2O | intracellular | 4.2.1.33 | SSON53_00415 or SSON53_00420 | -
2-Isopropylmalate hydro-lyase | (2S)-2-isopropylmalate(2-) ⇌ 2-isopropylmaleate(2-) + H2O | intracellular | 4.2.1.33 | SSON53_00415 or SSON53_00420 | -
L-leucine:NAD+ oxidoreductase (deaminating) | H(+) + NADH(2-) + NH4(+) + 4-methyl-2-oxopentanoate ⇌ L-leucine zwitterion + H2O + NAD(+) | intracellular | 1.4.1.9 | SSON53_22665 | -
L-Leucine:2-oxoglutarate aminotransferase | 4-methyl-2-oxopentanoate + L-glutamate ⇌ L-leucine zwitterion + 2-oxoglutarate | intracellular | 2.6.1.42, 2.6.1.6, 2.6.1.67 | SSON53_22665 | -
L-Valine:2-oxoglutarate aminotransferase | 3-methyl-2-oxobutanoate + L-glutamate ⇌ L-valine zwitterion + 2-oxoglutarate | intracellular | 2.6.1.42, 2.6.1.6 | SSON53_22665 or SSON53_13720 | -
L-Isoleucine:2-oxoglutarate aminotransferase | 2-oxoglutarate + L-isoleucine zwitterion ⇌ (S)-3-methyl-2-oxovalerate + L-glutamate | intracellular | 2.6.1.42, 2.6.1.67 | SSON53_22665 | -
(R)-2,3-Dihydroxy-3-methylpentanoate hydro-lyase | H2O + (S)-3-methyl-2-oxovalerate ⇌ (2R,3R)-2,3-dihydroxy-3-methylpentanoate | intracellular | 4.2.1.9 | SSON53_22670 | -
(R)-2,3-Dihydroxy-3-methylpentanoate:NADP+ oxidoreductase (isomerizing) | H(+) + (R)-3-hydroxy-3-methyl-2-oxopentanoate + NADPH ⇌ (2R,3R)-2,3-dihydroxy-3-methylpentanoate + NADP(+) | intracellular | 1.1.1.86 | SSON53_22685 | -
(R)-2,3-Dihydroxy-3-methylbutanoate:NADP+ oxidoreductase (isomerizing) | H(+) + 3-hydroxy-3-methyl-2-oxobutanoate + NADPH ⇌ NADP(+) + 2,3-dihydroxy-3-methylbutanoate | intracellular | 1.1.1.86 | SSON53_22685 | -
2,3-Dihydroxy-3-methylbutanoate hydro-lyase | 2,3-dihydroxy-3-methylbutanoate ⇌ H2O + 3-methyl-2-oxobutanoate | intracellular | 4.2.1.9 | SSON53_22670 | -
acetyl-CoA:3-methyl-2-oxobutanoate C-acetyltransferase (thioester-hydrolysing, carboxymethyl-forming) | H2O + acetyl-CoA(4-) + 3-methyl-2-oxobutanoate ⇌ H(+) + CoA + (2S)-2-isopropylmalate(2-) | intracellular | 2.3.3.13, 4.1.3.12 | SSON53_00430 | -
L-Valine:pyruvate aminotransferase | 3-methyl-2-oxobutanoate + L-alanine zwitterion ⇌ L-valine zwitterion + pyruvate | intracellular | 2.6.1.66 | SSON53_13720 or SSON53_22665 | -
pyruvate:2-oxobutanoate acetaldehydetransferase (decarboxylating) | H(+) + 2-oxobutanoate + pyruvate ⇌ (S)-2-hydroxy-2-ethyl-3-oxobutanoate + CO(2) | intracellular | 2.2.1.6, 4.1.3.18 | SSON53_00445 or SSON53_00450 or SSON53_21390 or SSON53_21395 or SSON53_22655 or SSON53_22660 | -
(S)-2-Aceto-2-hydroxybutanoate:NADP+ oxidoreductase (isomerizing) | (S)-2-hydroxy-2-ethyl-3-oxobutanoate ⇌ (R)-3-hydroxy-3-methyl-2-oxopentanoate | intracellular | 1.1.1.86, 5.4.99.3 | SSON53_22685 | -
pyruvate:pyruvate acetaldehydetransferase (decarboxylating) | H(+) + 2 pyruvate ⇌ CO(2) + 2-acetyllactate | intracellular | 2.2.1.6, 4.1.3.18 | SSON53_00445 or SSON53_00450 or SSON53_21390 or SSON53_21395 or SSON53_22655 or SSON53_22660 | -
2-Acetolactate methylmutase | 3-hydroxy-3-methyl-2-oxobutanoate ⇌ 2-acetyllactate | intracellular | 1.1.1.86, 5.4.99.3 | SSON53_22685 | -
R01652 | H(+) + (2S)-2-isopropyl-3-oxosuccinate(2-) ⇌ CO(2) + 4-methyl-2-oxopentanoate | intracellular | 1.1.1.85 | SSON53_00425 | -
L-Valine:NAD+ oxidoreductase(deaminating) | H(+) + NADH(2-) + NH4(+) + 3-methyl-2-oxobutanoate ⇌ L-valine zwitterion + H2O + NAD(+) | intracellular | 1.4.1.23, 1.4.1.9 | SSON53_13720 or SSON53_22665 | -
L-Isoleucine:NAD+ oxidoreductase(deaminating) | H2O + L-isoleucine zwitterion + NAD(+) ⇌ H(+) + NADH(2-) + NH4(+) + (S)-3-methyl-2-oxovalerate | intracellular | 1.4.1.9 | SSON53_22665 | -
L-threonine ammonia-lyase (2-oxobutanoate-forming) | NH4(+) + 2-oxobutanoate ⇌ L-threonine zwitterion | intracellular | 4.3.1.19 | SSON53_19030 or SSON53_22675 | -
(R)-2-Methylmalate hydro-lyase | H2O + citraconate(2-) ⇌ D-citramalate(2-) | intracellular | 4.2.1.35 | SSON53_00415 or SSON53_00420 | -

Genes: SSON53_19030, SSON53_22675, SSON53_22665, SSON53_13720, SSON53_00415, SSON53_00420, SSON53_00425, SSON53_22685, SSON53_00430, SSON53_22670, SSON53_00445, SSON53_00450, SSON53_21390, SSON53_21395, SSON53_22655, SSON53_22660